De Novo Triacylglycerol Biosynthesis TG(i-24:0/i-24:0/i-12:0) (SMP0043310, PW044214)

Organism: Homo sapiens
Category: Metabolic

Description:
A triglyceride (TG, triacylglycerol, TAG, or triacylglyceride) is an ester derived from glycerol and three fatty acids. Triglycerides are the main constituents of body fat in humans and other animals, as well as vegetable fat. They are also present in the blood to enable the bidirectional transference of adipose fat and blood glucose from the liver, and are a major component of human skin oils. (Wikipedia) De novo biosynthesis of triglycerides is also known as the phosphatidic acid pathway, and it is mainly associated with the liver and adipose tissue. All membrane-localized enzymes are coloured dark green in the image. First, dihydroxyacetone phosphate (or glycerone phosphate) from glycolysis is used by the cytosolic enzyme glycerol-3-phosphate dehydrogenase [NAD(+)] to synthesize sn-glycerol 3-phosphate. Second, the mitochondrial outer membrane enzyme glycerol-3-phosphate acyltransferase esterifies an acyl-group to the sn-1 position of sn-glycerol 3-phosphate to form 1-acyl-sn-glycerol 3-phosphate (lysophosphatidic acid or LPA). The next three steps are localized to the endoplasmic reticulum membrane. The enzyme 1-acyl-sn-glycerol-3-phosphate acyltransferase converts LPA into phosphatidic acid (1,2-diacyl-sn-glycerol 3-phosphate) by esterifying an acyl-group to the sn-2 position of the glycerol backbone. Next, magnesium-dependent phosphatidate phosphatase catalyzes the conversion of phosphatidic acid into diacylglycerol. Last, the enzyme diacylglycerol O-acyltransferase synthesizes triacylglycerol from diacylglycerol and a fatty acyl-CoA.

Proteins:
Glycerol-3-phosphate acyltransferase 1, mitochondrial (GPAM, Q9HCL2); Glycerol-3-phosphate dehydrogenase [NAD(+)], cytoplasmic (GPD1, P21695); 1-acyl-sn-glycerol-3-phosphate acyltransferase alpha (AGPAT1, Q99943); Diacylglycerol O-acyltransferase 1 (DGAT1, O75907); Phosphatidate phosphatase LPIN1 (LPIN1, Q14693)

Metabolites:
Coenzyme A; DG(i-24:0/i-24:0/0:0); Dihydroxyacetone phosphate; Glycerol 3-phosphate; Hydrogen Ion; Isododecanoyl-CoA; Isotetracosanoyl-CoA; LPA(i-24:0/0:0); NAD; NADH; PA(i-24:0/i-24:0); Phosphate; TG(i-24:0/i-24:0/i-12:0); Water

Steps:
1. NADH + Dihydroxyacetone phosphate + Hydrogen Ion => NAD + Glycerol 3-phosphate; catalysed by Glycerol-3-phosphate dehydrogenase [NAD(+)], cytoplasmic (GPD1)
2. Isotetracosanoyl-CoA + Glycerol 3-phosphate => Coenzyme A + LPA(i-24:0/0:0); catalysed by Glycerol-3-phosphate acyltransferase 1, mitochondrial (GPAM)
3. Isotetracosanoyl-CoA + LPA(i-24:0/0:0) => Coenzyme A + PA(i-24:0/i-24:0); catalysed by 1-acyl-sn-glycerol-3-phosphate acyltransferase alpha (AGPAT1)
4. Water + PA(i-24:0/i-24:0) => Phosphate + DG(i-24:0/i-24:0/0:0); catalysed by Phosphatidate phosphatase LPIN1 (LPIN1)
5. Isododecanoyl-CoA + DG(i-24:0/i-24:0/0:0) => Coenzyme A + TG(i-24:0/i-24:0/i-12:0); catalysed by Diacylglycerol O-acyltransferase 1 (DGAT1)

Linked pathways:
Glycolysis via Dihydroxyacetone phosphate

References:
PMID 18238778, PMID 21873652, PMID 16214399, PMID 8944226, PMID 24549054, PMID 7772607, PMID 14702039, PMID 17974005